One subsystem of SiFBA (taritkonuntakiet/dphil-fba-models), a genome-scale metabolic model of an organism or community that the file does not name: 3 reactions and 35 genes.

reaction | equation | compartment | EC | gene rule | PMID
RXN-1461:NIL | Sucrose + H2O -> FRU + beta-D-Glucose | cytoplasm | 3.2.1.26 | (SOLYC11G020610.1) or (SOLYC03G083910.2) or (SOLYC09G010090.2) or (SOLYC00G021660.1) or (SOLYC08G045720.1) or (SOLYC11G067050.1) or (SOLYC10G085360.1) or (SOLYC01G058020.2) or (SOLYC10G085650.1) or (SOLYC03G121680.1) or (SOLYC10G083300.1) or (SOLYC10G083290.1) or (SOLYC01G111100.2) or (SOLYC11G007270.1) or (SOLYC01G100810.2) or (SOLYC10G085640.1) or (SOLYC09G010080.2) or (SOLYC08G079080.2) or (SOLYC06G065210.2) or (SOLYC04G081440.2) or (SOLYC01G058010.2) | -
FRUCTOKINASE-RXN:Fructokinase | 0.35 aATP + 0.65 ATP + FRU -> 0.5 aADP + 0.85 H+ + 0.5 ADP + FRUCTOSE-6P | cytoplasm | 2.7.1.4 | (SOLYC11G042850.1) or (SOLYC10G017620.2) or (SOLYC06G073190.2) or (SOLYC03G006860.2) or (SOLYC02G091490.2) or (SOLYC09G011850.2) or (SOLYC09G066130.2) or (SOLYC12G008510.1) or (SOLYC11G065220.1) or (SOLYC03G121070.2) or (SOLYC02G091830.2) or (SOLYC06G066440.2) or (SOLYC05G012100.2) or (SOLYC04G081400.2) | -
RXN-1461:NIL | Sucrose + H2O -> FRU + beta-D-Glucose | vacuole | 3.2.1.26 | (SOLYC11G020610.1) or (SOLYC03G083910.2) or (SOLYC09G010090.2) or (SOLYC00G021660.1) or (SOLYC08G045720.1) or (SOLYC11G067050.1) or (SOLYC10G085360.1) or (SOLYC01G058020.2) or (SOLYC10G085650.1) or (SOLYC03G121680.1) or (SOLYC10G083300.1) or (SOLYC10G083290.1) or (SOLYC01G111100.2) or (SOLYC11G007270.1) or (SOLYC01G100810.2) or (SOLYC10G085640.1) or (SOLYC09G010080.2) or (SOLYC08G079080.2) or (SOLYC06G065210.2) or (SOLYC04G081440.2) or (SOLYC01G058010.2) | -

Subsystem: sucrose degradation III